Amino Acid Metabolism in an organism or community that the file does not name
Subsystem of SRR9220554.asm1 (Gibbons-Lab/2021_microbiome_course_data), a genome-scale metabolic model of an organism or community that the file does not name. It holds 41 reactions and 24 genes.
The model file names no subsystems; reactions are grouped by the subsystem or pathway that their identifiers have in BiGG, VMH, KEGG or MetaCyc, so a group may be only a fragment of its pathway.

1. 2-Acetolactate methylmutase
   (S)-2-Acetolactate => 2-Oxo-3-hydroxyisovalerate  (cytosol)
   Genes: k141_20_87

2. (R)-2,3-Dihydroxy-3-methylbutanoate:NADP+ oxidoreductase
   (R)-2,3-Dihydroxy-3-methylbutanoate + NADP+ <=> 2-Oxo-3-hydroxyisovalerate + H+ + NADPH  (cytosol)
   Genes: k141_20_87

3. 2 methylbutanal dehydrogenase acid forming
   2 methylbutyraldehyde + H2O + NAD+ <=> 2 methyl butanoic acid + 2 H+ + NADH  (cytosol)

4. O3-Acetyl-L-serine acetate-lyase (adding hydrogen sulfide)
   O-Acetyl-L-serine + Reduced thioredoxin + Thiosulfate => Acetate + L-Cysteine + Sulfite + Oxidized thioredoxin + H+  (cytosol)
   Genes: k141_23_159

5. Aspartate transaminase
   2-Oxoglutarate + L-Cysteine => L-Glutamate + Mercaptopyruvate  (cytosol)
   Genes: k141_23_417

6. Acetyldiaminopimelate transaminase
   2-Oxoglutarate + N6 Acetyl LL 2 6 diaminoheptanedioate + H+ <=> N Acetyl L 2 amino 6 oxopimelate + L-Glutamate  (cytosol)

7. Aminopeptidase
   Ala L glu L + H2O <=> L-Alanine + L-Glutamate  (cytosol)
   Genes: k141_22_336

8. L-alanine dehydrogenase, EC 1.4.1.1
   L-Alanine + H2O + NAD+ => H+ + NADH + Ammonium + Pyruvate  (cytosol)
   Genes: k141_14_91

9. Aminopeptidase
   Ala L asp L + H2O <=> L-Alanine + L-Aspartate  (cytosol)
   Genes: k141_22_336

10. Aminopeptidase
   H2O + H+ + Met L ala L C8H16N2O3S <=> L-Alanine + L-Methionine  (cytosol)
   Genes: k141_22_336

11. Aminopeptidase
   Gly asp L + H2O <=> L-Aspartate + Glycine  (cytosol)
   Genes: k141_22_336

12. Argininosuccinate synthase, reversible
   L-Aspartate + ATP + L-Citrulline => AMP + N(omega)-(L-Arginino)succinate + Diphosphate + H+  (cytosol)
   Genes: k141_22_180

13. Aminopeptidase
   Gly asn L + H2O <=> L-Asparagine + Glycine  (cytosol)
   Genes: k141_22_336

14. Aminopeptidase
   Gly glu L + H2O <=> L-Glutamate + Glycine  (cytosol)
   Genes: k141_22_336

15. Ornithine transacetylase, EC 2.3.1.35
   N2-Acetyl-L-ornithine + L-Glutamate <=> N-Acetyl-L-glutamate + Ornithine  (cytosol)
   Genes: k141_22_185

16. Ornithine carbamoyltransferase
   Carbamoyl phosphate + Ornithine <=> L-Citrulline + H+ + Phosphate  (cytosol)
   Genes: k141_22_182

17. Aminopeptidase
   Gly pro L C7H12N2O3 + H2O => Glycine + H+ + L-Proline  (cytosol)
   Genes: k141_22_336

18. Aminopeptidase
   H2O + Proline-histidine-glutamine tripeptide => L-Glutamate + L-Histidine + L-Proline  (cytosol)
   Genes: k141_22_336

19. Aminopeptidase
   H2O + Serine-glutamine-glycine tripeptide => L-Glutamate + Glycine + L-Serine  (cytosol)
   Genes: k141_22_336

20. Carbamoyl-phosphate synthase (glutamine-hydrolysing)
   2 ATP + L-Glutamine + H2O + Bicarbonate => 2 ADP + Carbamoyl phosphate + L-Glutamate + 2 H+ + Phosphate  (cytosol)
   Genes: k141_23_100 and k141_23_99

21. Chorismate synthase
   5-O-(1-Carboxyvinyl)-3-phosphoshikimate => Chorismate + Phosphate  (cytosol)
   Genes: k141_14_112

22. Cystathionine gamma-lyase
   O-Acetyl-L-serine + L-Homocysteine => Acetate + L-Cystathionine + H+  (cytosol)
   Genes: k141_23_158

23. 3-dehydroquinate synthase
   2-Dehydro-3-deoxy-D-arabino-heptonate 7-phosphate => 3-Dehydroquinate + Phosphate  (cytosol)
   Genes: k141_14_111

24. Homoserine kinase
   ATP + L-Homoserine => ADP + O-Phospho-L-homoserine + H+  (cytosol)
   Genes: k141_11_100

25. 3-isopropylmalate dehydrogenase
   3-Carboxy-2-hydroxy-4-methylpentanoate + NAD+ => (2S)-2-isopropyl-3-oxosuccinate + H+ + NADH  (cytosol)
   Genes: k141_11_10

26. (2S)-2-isopropyl-3-oxosuccinate decarboxylation (spontaneous)
   (2S)-2-isopropyl-3-oxosuccinate + H+ => 4-Methyl-2-oxopentanoate + CO2  (cytosol)

27. LL-diaminopimelate aminotransferase, EC 2.6.1.83
   LL-2,6-Diaminoheptanedioate + 2-Oxoglutarate => L-Glutamate + H2O + H+ + 2,3,4,5-Tetrahydrodipicolinate  (cytosol)
   Genes: k141_23_138

28. L-Histidinol NAD oxidoreductase
   L-Histidinol + NAD+ => H+ + L-Histidinal + NADH  (cytosol)
   Genes: k141_22_381

29. L-Histidinal NAD oxidoreductase
   H2O + L-Histidinal + NAD+ => 2 H+ + L-Histidine + NADH  (cytosol)
   Genes: k141_22_381

30. 5-methyltetrahydropteroyltriglutamate methyltransferase
   S-Adenosyl-L-homocysteine + H+ + 5 Methyltetrahydropteroyltri L glutamate C25H36N8O12 <=> S-Adenosyl-L-methionine + Tetrahydropteroyltri L glutamate C24H34N8O12  (cytosol)
   Genes: k141_14_53

31. Pyridoxal-5-phosphate synthase
   Glyceraldehyde 3-phosphate + L-Glutamine + Alpha-D-Ribose 5-phosphate => L-Glutamate + 3 H2O + H+ + Phosphate + Pyridoxal 5'-phosphate  (cytosol)
   Genes: k141_11_91 and k141_11_92

32. Pyridoxal-5-phosphate synthase
   Glyceraldehyde 3-phosphate + L-Glutamine + D-Ribulose 5-phosphate => L-Glutamate + 3 H2O + H+ + Phosphate + Pyridoxal 5'-phosphate  (cytosol)
   Genes: k141_11_91 and k141_11_92

33. Phosphoribosyl-ATP pyrophosphatase
   H2O + 1-(5-Phosphoribosyl)-ATP => Diphosphate + 1-(5-Phosphoribosyl)-AMP + H+  (cytosol)
   Genes: k141_22_132

34. 2 oxobutanoyl coa phosphotransacetylation
   2-Methylbutanoyl-CoA + Phosphate => 2 methylbutanoyl p + CoA  (cytosol)
   Genes: k141_14_130

35. 2 methylbutanoyl p acyl kinase
   2 methylbutanoyl p + ADP => 2 methyl butanoic acid + ATP  (cytosol)
   Genes: k141_14_129

36. Isovaleryl coa phosphotransacetylation
   Isovaleryl-CoA + Phosphate => CoA + Isovaleryl phosphate  (cytosol)
   Genes: k141_14_130

37. Isovaleryl p acyl kinase
   ADP + Isovaleryl phosphate => 3 methylbutanoic acid + ATP  (cytosol)
   Genes: k141_14_129

38. Isobutyryl phosphotransacetylase
   Isobutyryl-CoA + Phosphate => CoA + Isobutyryl phosphate  (cytosol)
   Genes: k141_14_130

39. Isobutyryl p acyl kinase
   ADP + Isobutyryl phosphate => 2 methylpropanoic acid + ATP  (cytosol)
   Genes: k141_14_129

40. 2 methylpropanoic acid transport H symport
   2 methylpropanoic acid [cytosol] + H+ [cytosol] <=> 2 methylpropanoic acid [extracellular space] + H+ [extracellular space]

41. Phospho-threonine phosphatase
   H2O + L-Threonine O-3-phosphate <=> Phosphate + L-Threonine  (cytosol)
   Genes: k141_20_56